NAD phosphorylation and dephosphorylation in an organism or community that the file does not name
Subsystem of SRR22360828_bin.6 (ParkinsonLab/Chicken_microbiome), a genome-scale metabolic model of an organism or community that the file does not name. It holds 6 reactions and 1 gene.

1. ATP:NAD+ 2'-phosphotransferase (rxn00077_c0), EC 2.7.1.23
   ATP + NAD => H+ + NADP + ADP  (cytosol)
   Genes: k141_75365_208_993

2. NAD kinase (GTP) (rxn10056_c0), EC 2.7.1.23
   NAD + GTP => H+ + NADP + GDP  (cytosol)
   Genes: k141_75365_208_993

3. NAD kinase (dATP) (rxn10057_c0), EC 2.7.1.23
   NAD + dATP => H+ + NADP + dADP  (cytosol)
   Genes: k141_75365_208_993

4. NAD kinase (dGTP) (rxn10058_c0), EC 2.7.1.23
   NAD + dGTP => H+ + NADP + dGDP  (cytosol)
   Genes: k141_75365_208_993

5. NAD kinase (dCTP) (rxn10059_c0), EC 2.7.1.23
   NAD + dCTP => H+ + NADP + dCDP  (cytosol)
   Genes: k141_75365_208_993

6. NAD kinase (dTTP) (rxn10060_c0), EC 2.7.1.23
   NAD + TTP => H+ + NADP + dTDP  (cytosol)
   Genes: k141_75365_208_993